Neisseria_gonorrhoeae_FA_1090_SEED_model (yw595/SEED): Pentose phosphate pathway
Organism: Neisseria gonorrhoeae FA 1090
5 reactions and 4 genes.

reaction | equation | compartment | EC | gene rule | PMID
Sedoheptulose-7-phosphate:D-glyceraldehyde-3-phosphate | Glyceraldehyde3-phosphate + Sedoheptulose7-phosphate <-> D-fructose-6-phosphate + D-Erythrose4-phosphate | cytosol | 2.2.1.2 | peg.1716 | -
D-Fructose 6-phosphate:D-glyceraldehyde-3-phosphate glycolaldehyde | D-fructose-6-phosphate + Glyceraldehyde3-phosphate <-> D-Xylulose5-phosphate + D-Erythrose4-phosphate | cytosol | 2.2.1.1 | peg.1215 | -
D-Ribulose-5-phosphate 3-epimerase | D-Ribulose5-phosphate <-> D-Xylulose5-phosphate | cytosol | 5.1.3.1 | peg.876 | -
Sedoheptulose-7-phosphate:D-glyceraldehyde-3-phosphate | Glyceraldehyde3-phosphate + Sedoheptulose7-phosphate <-> ribose-5-phosphate + D-Xylulose5-phosphate | cytosol | 2.2.1.1 | peg.1215 | -
beta-D-Glucose-6-phosphate:NADP+ 1-oxoreductase | NADP + beta-D-Glucose 6-phosphate <-> NADPH + H+ + 6-phospho-D-glucono-1-5-lactone | cytosol | 1.1.1.49 | peg.744 | -